One subsystem of AGORA2 Enterococcus faecalis UAA907, a genome-scale metabolic model of Enterococcus faecalis UAA907, version 2.01: 16 reactions and 8 genes.

- 2-methylbutanoyl-CoA(4-) + dihydrolipoamide <=> S-(2-Methylbutanoyl)-dihydrolipoamide + CoA in the cytosol. (S)-2-methylbutanoyl-CoA:enzyme N6-(dihydrolipoyl)lysine S-(2-methylbutanoyl)transferase (EC 2.3.1.168), encoded by SCS_RS11505.
- dihydrolipoamide + Isovaleryl-CoA <=> S-(2-Methylbutanoyl)-dihydrolipoamide + CoA in the cytosol. 3-methylbutanoyl-CoA:enzyme N6-(dihydrolipoyl)lysine (EC 2.3.1.168), encoded by SCS_RS11505.
- 2-Methyl-1-hydroxybutyl-TPP + lipoamide <=> S-(2-Methylbutanoyl)-dihydrolipoamide + Thiamine diphosphate in the cytosol. LPAMMBT2 (EC 1.2.4.4), encoded by SCS_RS11510 and SCS_RS11515.
- 3-methyl-2-oxobutanoate + H+ + Thiamine diphosphate => 2-Methyl-1-hydroxypropyl-TPP + CO2 in the cytosol. Branched-chain alpha-keto acid dehydrogenase, E1 component, beta subunit (EC 1.2.4.4), encoded by SCS_RS11510 and SCS_RS11515.
- 2-Methyl-1-hydroxypropyl-TPP + lipoamide <=> S-(2-Methylpropanoyl)-dihydrolipoamide + Thiamine diphosphate in the cytosol. LPAMMPT (EC 1.2.4.4), encoded by SCS_RS11510 and SCS_RS11515.
- dihydrolipoamide + isobutyryl-CoA(4-) <=> S-(2-Methylpropanoyl)-dihydrolipoamide + CoA in the cytosol. 2-methylpropanoyl-coa[c]:enzyme N6-(dihydrolipoyl)lysine (EC 2.3.1.168), encoded by SCS_RS11505.
- 3-methyl-2-oxopentanoate + H+ + Thiamine diphosphate => 2-Methyl-1-hydroxybutyl-TPP + CO2 in the cytosol. 3 methyl 2 oxopentanoate decarboxylase (EC 1.2.4.4), encoded by SCS_RS11515 and SCS_RS11510.
- 4-methyl-2-oxopentanoate + H+ + Thiamine diphosphate => 3-Methyl-1-hydroxybutyl-TPP + CO2 in the cytosol. 4-methyl-2-oxopentanoate decarboxylase (EC 1.2.4.4), encoded by SCS_RS11515 and SCS_RS11510.
- 3-Methyl-1-hydroxybutyl-TPP + lipoamide <=> S-(3-Methylbutanoyl)-dihydrolipoamide + Thiamine diphosphate in the cytosol. LPAMMBT (EC 1.2.4.4), encoded by SCS_RS11515 and SCS_RS11510.
- H+ + Pyruvate + Thiamine diphosphate => CO2 + Hydroxy ethyl Thiamin diphosphate in the cytosol. pyruvatethiamin diphosphate acetaldehydetransferase (EC 2.2.1.6), encoded by SCS_RS09365 or (SCS_RS10380 and SCS_RS10375).
- S-Acetyldihydrolipoamide + Thiamine diphosphate => Hydroxy ethyl Thiamin diphosphate + lipoamide in the cytosol. Lipoamide synthase (EC 1.2.4.1), encoded by SCS_RS10380 and SCS_RS10375.
- 2-Oxoglutarate + L-isoleucine <=> 3-methyl-2-oxopentanoate + L-glutamate in the cytosol. Isoleucine Transaminase (EC 2.6.1.42), encoded by 1157376.3.1733_18.peg.
- 2-Oxoglutarate + L-leucine <=> 4-methyl-2-oxopentanoate + L-glutamate in the cytosol. Leucine Transaminase (EC 2.6.1.42, 2.6.1.6, 2.6.1.67), encoded by 1157376.3.1733_18.peg.
- 2-Oxoglutarate + L-valine <=> 3-methyl-2-oxobutanoate + L-glutamate in the cytosol. Valine Transaminase (EC 2.6.1.42, 2.6.1.6), encoded by 1157376.3.1733_18.peg.
- 2-methyl-3-oxopropanoate + CoA + NAD+ => CO2 + NADH + Propanoyl-CoA in the cytosol. methylmalonate-semialdehyde dehydrogenase (EC 1.2.1.27), encoded by SCS_RS13540.
- CoA + 3-oxopropanoate + NAD+ => Acetyl-CoA + CO2 + NADH in the cytosol. methylmalonate-semialdehyde dehydrogenase (malonic semialdehyde) (EC 1.2.1.27), encoded by SCS_RS13540.

Genes: SCS_RS11505, SCS_RS11510, SCS_RS11515, SCS_RS09365, SCS_RS10380, SCS_RS10375, 1157376.3.1733_18.peg, SCS_RS13540

Subsystem: Valine, leucine, and isoleucine metabolism